Geraniol degradation in Bacillus cereus (strain ZK / E33L)
Subsystem of Path2Models BMID000000141068, a genome-scale metabolic model of Bacillus cereus (strain ZK / E33L). It holds 5 reactions and 4 genes.
The model assigns no subsystems; reactions are grouped by the KEGG pathway of their KEGG reaction, so a group may be only a fragment of its pathway. Arrows are two-way because the pipeline did not curate directions.

- CoA + 5-methyl-3-oxo-4-hexenoyl-CoA ⇌ acetyl-CoA(4-) + 3-methylbut-2-enoyl-CoA in the intracellular. 3-methylcrotonyl-CoA:acetyl-CoA C-acyltransferase (EC 2.3.1.16), encoded by BCZK4733. KEGG R08095.
- CoA + 7-methyl-3-oxooct-6-enoyl-CoA OK ⇌ acetyl-CoA(4-) + 5-methylhex-4-enoyl-CoA in the intracellular. 7-methyl-3-oxo-6-octenoyl-CoA:acetyl-CoA C-acyltransferase (EC 2.3.1.-, 2.3.1.16), encoded by BCZK4733. KEGG R08091.
- FADH2 + (2E)-5-methylhexa-2,4-dienoyl-CoA ⇌ 5-methylhex-4-enoyl-CoA + FAD in the intracellular. R08092 (EC 1.3.99.-), encoded by BCZK2114. KEGG R08092.
- H2O + cis-geranoyl-CoA(4-) ⇌ H(+) + CoA + geranate in the intracellular. R08097 (EC 2.8.3.-), encoded by BCZK1678. KEGG R08097.
- 4 H(+) + acetate + 7-methyl-3-oxooct-6-enoyl-CoA OK ⇌ 4 H(+) + 3-hydroxy-3-(4-methylpent-3-en-1-yl)glutaryl-CoA(5-) in the intracellular. 3-hydroxy-3-(4-methylpent-3-en-1-yl)glutaryl-CoA acetate-lyase (7-methyl-3-oxooct-6-enoyl-CoA-forming) (EC 4.1.3.26, 4.1.3.4), encoded by BCZK2288. KEGG R08090.

Genes: BCZK4733, BCZK2114, BCZK1678, BCZK2288